KBase model GCF_000011325.1: Glycerophospholipid metabolism
Organism: Corynebacterium glutamicum ATCC 13032
71 reactions and 9 genes.
The model file names no subsystems; reactions are grouped by the subsystem or pathway that their identifiers have in BiGG, VMH, KEGG or MetaCyc, so a group may be only a fragment of its pathway.

reaction | equation | compartment | EC | gene rule | PMID
rxn08807_c0: Lysophospholipase L1 (2-acylglycerophosphoethanolamine, n-C16:1) (periplasm) | H2O + 1-Acyl-sn-glycero-3-phosphoethanolamine hexadec-9-enoyl ⇌ H+ + Glycerophosphoethanolamine + hexadecenoate | cytosol | 3.1.1.5 | CGL_RS09960 and CGL_RS12815 | -
rxn08838_c0: Lysophospholipase L2 (2-acylglycerophosphoethanolamine, n-C12:0) | H2O + 2-Acyl-sn-glycero-3-phosphoethanolamine dodecanoyl ⇌ H+ + Glycerophosphoethanolamine + ddca | cytosol | 3.1.1.5 | CGL_RS12815 and CGL_RS09960 | -
rxn08809_c0: Lysophospholipase L1 (2-acylglycerophosphoethanolamine, n-C18:1) (periplasm) | H2O + L-2-Lysophosphatidylethanolamine ⇌ H+ + Glycerophosphoethanolamine + octadecenoate | cytosol | 3.1.1.5 | CGL_RS09960 and CGL_RS12815 | -
rxn08841_c0: Lysophospholipase L2 (2-acylglycerophosphoethanolamine, n-C16:0) | H2O + 2-Acyl-sn-glycero-3-phosphoethanolamine (n-C16:0) ⇌ H+ + Palmitate + Glycerophosphoethanolamine | cytosol | 3.1.1.5 | CGL_RS09960 and CGL_RS12815 | -
rxn08799_c0: Lysophospholipase L1 (2-acylglycerophosphotidate, n-C16:0) (periplasm) | H2O + 1-hexadecanoyl-sn-glycerol 3-phosphate ⇌ 2 H+ + Glycerol-3-phosphate + Palmitate | cytosol | 3.1.1.5 | CGL_RS09960 and CGL_RS12815 | -
rxn08817_c0: Lysophospholipase L2 (2-acylglycerophosphotidate, n-C12:0) | H2O + 2-dodecanoyl-sn-glycerol 3-phosphate ⇌ 2 H+ + Glycerol-3-phosphate + ddca | cytosol | 3.1.1.5 | CGL_RS12815 and CGL_RS09960 | -
rxn08796_c0: Lysophospholipase L1 (2-acylglycerophosphotidate, n-C12:0) (periplasm) | H2O + 1-dodecanoyl-sn-glycerol 3-phosphate ⇌ H+ + Glycerol-3-phosphate + ddca | cytosol | 3.1.1.5 | CGL_RS09960 and CGL_RS12815 | -
rxn08823_c0: Lysophospholipase L2 (2-acylglycerophosphotidate, n-C18:1) | H2O + 2-octadec-11-enoyl-sn-glycerol 3-phosphate ⇌ 2 H+ + Glycerol-3-phosphate + octadecenoate | cytosol | 3.1.1.5 | CGL_RS12815 and CGL_RS09960 | -
rxn08802_c0: Lysophospholipase L1 (2-acylglycerophosphotidate, n-C18:1) (periplasm) | H2O + 1-octadec-11-enoyl-sn-glycerol 3-phosphate ⇌ 2 H+ + Glycerol-3-phosphate + octadecenoate | cytosol | 3.1.1.5 | CGL_RS09960 and CGL_RS12815 | -
rxn00612_c0: sn-Glycerol-3-phosphate:NADP+ 2-oxidoreductase | NADP + Glycerol-3-phosphate ⇌ NADPH + H+ + Glycerone-phosphate | cytosol | 1.1.1.94 | CGL_RS06570 | -
rxn00611_c0: sn-Glycerol-3-phosphate:NAD+ 2-oxidoreductase | NAD + Glycerol-3-phosphate ⇌ NADH + H+ + Glycerone-phosphate | cytosol | 1.1.1.8, 1.1.1.94 | CGL_RS06570 | -
rxn09111_c0: Phosphatidylglycerol synthase (n-C16:0) | Glycerol-3-phosphate + CDP-1,2-dihexadecanoylglycerol ⇌ CMP + Phosphatidylglycerophosphate dihexadecanoyl | cytosol | 2.7.8.5 | pgsA and pgsA | -
rxn09114_c0: Phosphatidylglycerol synthase (n-C18:1) | Glycerol-3-phosphate + CDP-1,2-dioctadec-11-enoylglycerol ⇌ CMP + Phosphatidylglycerophosphate dioctadec-11-enoyl | cytosol | 2.7.8.5 | pgsA and pgsA | -
rxn08822_c0: Lysophospholipase L2 (2-acylglycerophosphotidate, n-C18:0) | H2O + 2-octadecanoyl-sn-glycerol 3-phosphate ⇌ 2 H+ + Glycerol-3-phosphate + ocdca | cytosol | 3.1.1.5 | CGL_RS09960 and CGL_RS12815 | -
rxn08801_c0: Lysophospholipase L1 (2-acylglycerophosphotidate, n-C18:0) (periplasm) | H2O + 1-octadecanoyl-sn-glycerol 3-phosphate ⇌ H+ + Glycerol-3-phosphate + ocdca | cytosol | 3.1.1.5 | CGL_RS12815 and CGL_RS09960 | -
rxn08821_c0: Lysophospholipase L2 (2-acylglycerophosphotidate, n-C16:1) | H2O + 2-hexadec-9-enoyl-sn-glycerol 3-phosphate ⇌ 2 H+ + Glycerol-3-phosphate + hexadecenoate | cytosol | 3.1.1.5 | CGL_RS09960 and CGL_RS12815 | -
rxn09113_c0: Phosphatidylglycerol synthase (n-C18:0) | Glycerol-3-phosphate + CDP-1,2-dioctadecanoylglycerol ⇌ CMP + Phosphatidylglycerophosphate dioctadecanoyl | cytosol | 2.7.8.5 | pgsA and pgsA | -
rxn09106_c0: phosphatidylglycerol phosphate phosphatase (n-C18:0) | H2O + Phosphatidylglycerophosphate dioctadecanoyl → Phosphate + H+ + Phosphatidylglycerol dioctadecanoyl | cytosol | 3.1.3.27 | - | -
rxn08820_c0: Lysophospholipase L2 (2-acylglycerophosphotidate, n-C16:0) | H2O + 2-hexadecanoyl-sn-glycerol 3-phosphate ⇌ 2 H+ + Glycerol-3-phosphate + Palmitate | cytosol | 3.1.1.5 | CGL_RS09960 and CGL_RS12815 | -
rxn09110_c0: Phosphatidylglycerol synthase (n-C14:1) | Glycerol-3-phosphate + CDP-1,2-ditetradec-7-enoylglycerol ⇌ CMP + Phosphatidylglycerophosphate ditetradec-7-enoyl | cytosol | 2.7.8.5 | pgsA and pgsA | -
rxn08818_c0: Lysophospholipase L2 (2-acylglycerophosphotidate, n-C14:0) | H2O + 2-tetradecanoyl-sn-glycerol 3-phosphate ⇌ 2 H+ + Glycerol-3-phosphate + Myristic acid | cytosol | 3.1.1.5 | CGL_RS12815 and CGL_RS09960 | -
rxn09109_c0: Phosphatidylglycerol synthase (n-C14:0) | Glycerol-3-phosphate + CDP-1,2-ditetradecanoylglycerol ⇌ CMP + Phosphatidylglycerophosphate ditetradecanoyl | cytosol | 2.7.8.5 | pgsA and pgsA | -
rxn08800_c0: Lysophospholipase L1 (2-acylglycerophosphotidate, n-C16:1) (periplasm) | H2O + 1-hexadec-9-enoyl-sn-glycerol 3-phosphate ⇌ 2 H+ + Glycerol-3-phosphate + hexadecenoate | cytosol | 3.1.1.5 | CGL_RS12815 and CGL_RS09960 | -
rxn08797_c0: Lysophospholipase L1 (2-acylglycerophosphotidate, n-C14:0) (periplasm) | H2O + 1-tetradecanoyl-sn-glycerol 3-phosphate ⇌ H+ + Glycerol-3-phosphate + Myristic acid | cytosol | 3.1.1.5 | CGL_RS09960 and CGL_RS12815 | -
rxn09108_c0: Phosphatidylglycerol synthase (n-C12:0) | Glycerol-3-phosphate + CDP-1,2-didodecanoylglycerol ⇌ CMP + Phosphatidylglycerophosphate didodecanoyl | cytosol | 2.7.8.5 | pgsA and pgsA | -
rxn09112_c0: Phosphatidylglycerol synthase (n-C16:1) | Glycerol-3-phosphate + CDP-1,2-dihexadec-9-enoylglycerol ⇌ CMP + Phosphatidylglycerophosphate dihexadec-9-enoyl | cytosol | 2.7.8.5 | pgsA and pgsA | -
rxn08839_c0: Lysophospholipase L2 (2-acylglycerophosphoethanolamine, n-C14:0) | H2O + 2-Acyl-sn-glycero-3-phosphoethanolamine tetradecanoyl ⇌ H+ + Glycerophosphoethanolamine + Myristic acid | cytosol | 3.1.1.5 | CGL_RS09960 and CGL_RS12815 | -
rxn08844_c0: Lysophospholipase L2 (2-acylglycerophosphoethanolamine, n-C18:1) | H2O + 2-Acyl-sn-glycero-3-phosphoethanolamine octadec-11-enoyl ⇌ H+ + Glycerophosphoethanolamine + octadecenoate | cytosol | 3.1.1.5 | CGL_RS12815 and CGL_RS09960 | -
rxn08843_c0: Lysophospholipase L2 (2-acylglycerophosphoethanolamine, n-C18:0) | H2O + 2-Acyl-sn-glycero-3-phosphoethanolamine (n-C18:0) ⇌ H+ + Glycerophosphoethanolamine + ocdca | cytosol | 3.1.1.5 | CGL_RS09960 and CGL_RS12815 | -
rxn08804_c0: Lysophospholipase L1 (2-acylglycerophosphoethanolamine, n-C14:0) (periplasm) | H2O + 1-Acyl-sn-glycero-3-phosphoethanolamine tetradecanoyl ⇌ H+ + Glycerophosphoethanolamine + Myristic acid | cytosol | 3.1.1.5 | CGL_RS12815 and CGL_RS09960 | -
rxn08803_c0: Lysophospholipase L1 (2-acylglycerophosphoethanolamine, n-C12:0) (periplasm) | H2O + 1-Acyl-sn-glycero-3-phosphoethanolamine dodecanoyl ⇌ H+ + Glycerophosphoethanolamine + ddca | cytosol | 3.1.1.5 | CGL_RS09960 and CGL_RS12815 | -
rxn01073_c0: sn-Glycero-3-phosphoethanolamine glycerophosphohydrolase | H2O + Glycerophosphoethanolamine → H+ + Glycerol-3-phosphate + Aminoethanol | cytosol | 3.1.4.2, 3.1.4.46 | CGL_RS06930 and CGL_RS14475 | -
rxn08806_c0: Lysophospholipase L1 (2-acylglycerophosphoethanolamine, n-C16:0) (periplasm) | H2O + 1-Acyl-sn-glycero-3-phosphoethanolamine hexadecanoyl ⇌ H+ + Palmitate + Glycerophosphoethanolamine | cytosol | 3.1.1.5 | CGL_RS09960 and CGL_RS12815 | -
rxn08813_c0: Lysophospholipase L1 (2-acylglycerophosphoglycerol, n-C16:0) (periplasm) | H2O + 1-Acyl-sn-glycero-3-phosphoglycerol hexadecanoyl ⇌ H+ + Palmitate + Glycerophosphoglycerol | cytosol | 3.1.1.5 | CGL_RS12815 and CGL_RS09960 | -
rxn08848_c0: Lysophospholipase L2 (2-acylglycerophosphoglycerol, n-C16:0) | H2O + 2-Acyl-sn-glycero-3-phosphoglycerol hexadecanoyl ⇌ H+ + Palmitate + Glycerophosphoglycerol | cytosol | 3.1.1.5 | CGL_RS09960 and CGL_RS12815 | -
rxn08669_c0: Glycerophosphodiester phosphodiesterase (Glycerophosphoglycerol) | H2O + Glycerophosphoglycerol → H+ + Glycerol-3-phosphate + Glycerol | cytosol | 3.1.4.46 | CGL_RS06930 and CGL_RS14475 | -
rxn08814_c0: Lysophospholipase L1 (2-acylglycerophosphoglycerol, n-C16:1) (periplasm) | H2O + 1-Acyl-sn-glycero-3-phosphoglycerol hexadec-9-enoyl ⇌ H+ + Glycerophosphoglycerol + hexadecenoate | cytosol | 3.1.1.5 | CGL_RS09960 and CGL_RS12815 | -
rxn08845_c0: Lysophospholipase L2 (2-acylglycerophosphoglycerol, n-C12:0) | H2O + 2-Acyl-sn-glycero-3-phosphoglycerol dodecanoyl ⇌ H+ + ddca + Glycerophosphoglycerol | cytosol | 3.1.1.5 | CGL_RS12815 and CGL_RS09960 | -
rxn08810_c0: Lysophospholipase L1 (2-acylglycerophosphoglycerol, n-C12:0) (periplasm) | H2O + 1-Acyl-sn-glycero-3-phosphoglycerol dodecanoyl ⇌ H+ + ddca + Glycerophosphoglycerol | cytosol | 3.1.1.5 | CGL_RS12815 and CGL_RS09960 | -
rxn08815_c0: Lysophospholipase L1 (2-acylglycerophosphoglycerol, n-C18:0) (periplasm) | H2O + 1-Acyl-sn-glycero-3-phosphoglycerol octadecanoyl ⇌ H+ + ocdca + Glycerophosphoglycerol | cytosol | 3.1.1.5 | CGL_RS09960 and CGL_RS12815 | -
rxn08850_c0: Lysophospholipase L2 (2-acylglycerophosphoglycerol, n-C18:0) | H2O + 2-Acyl-sn-glycero-3-phosphoglycerol octadecanoyl ⇌ H+ + ocdca + Glycerophosphoglycerol | cytosol | 3.1.1.5 | CGL_RS12815 and CGL_RS09960 | -
rxn08812_c0: Lysophospholipase L1 (2-acylglycerophosphoglycerol, n-C14:1) (periplasm) | H2O + 1-Acyl-sn-glycero-3-phosphoglycerol tetradec-7-enoyl ⇌ H+ + Glycerophosphoglycerol + tetradecenoate | cytosol | 3.1.1.5 | CGL_RS12815 and CGL_RS09960 | -
rxn08846_c0: Lysophospholipase L2 (2-acylglycerophosphoglycerol, n-C14:0) | H2O + 2-Acyl-sn-glycero-3-phosphoglycerol tetradecanoyl ⇌ H+ + Glycerophosphoglycerol + Myristic acid | cytosol | 3.1.1.5 | CGL_RS12815 and CGL_RS09960 | -
rxn08851_c0: Lysophospholipase L2 (2-acylglycerophosphoglycerol, n-C18:1) | H2O + 2-Acyl-sn-glycero-3-phosphoglycerol octadec-11-enoyl ⇌ H+ + Glycerophosphoglycerol + octadecenoate | cytosol | 3.1.1.5 | CGL_RS12815 and CGL_RS09960 | -
rxn08811_c0: Lysophospholipase L1 (2-acylglycerophosphoglycerol, n-C14:0) (periplasm) | H2O + 1-Acyl-sn-glycero-3-phosphoglycerol tetradecanoyl ⇌ H+ + Glycerophosphoglycerol + Myristic acid | cytosol | 3.1.1.5 | CGL_RS12815 and CGL_RS09960 | -
rxn08816_c0: Lysophospholipase L1 (2-acylglycerophosphoglycerol, n-C18:1) (periplasm) | H2O + 1-Acyl-sn-glycero-3-phosphoglycerol octadec-11-enoyl ⇌ H+ + Glycerophosphoglycerol + octadecenoate | cytosol | 3.1.1.5 | CGL_RS09960 and CGL_RS12815 | -
rxn08849_c0: Lysophospholipase L2 (2-acylglycerophosphoglycerol, n-C16:1) | H2O + 2-Acyl-sn-glycero-3-phosphoglycerol hexadec-9-enoyl ⇌ H+ + Glycerophosphoglycerol + hexadecenoate | cytosol | 3.1.1.5 | CGL_RS09960 and CGL_RS12815 | -
rxn08842_c0: Lysophospholipase L2 (2-acylglycerophosphoethanolamine, n-C16:1) | H2O + 2-Acyl-sn-glycero-3-phosphoethanolamine hexadec-9-enoyl ⇌ H+ + Glycerophosphoethanolamine + hexadecenoate | cytosol | 3.1.1.5 | CGL_RS09960 and CGL_RS12815 | -
rxn08805_c0: Lysophospholipase L1 (2-acylglycerophosphoethanolamine, n-C14:1) (periplasm) | H2O + 1-Acyl-sn-glycero-3-phosphoethanolamine tetradec-7-enoyl ⇌ H+ + Glycerophosphoethanolamine + tetradecenoate | cytosol | 3.1.1.5 | CGL_RS12815 and CGL_RS09960 | -
rxn08084_c0: 1-tetradecanoyl-sn-glycerol 3-phosphate O-acyltransferase (n-C14:0) | H+ + Myristoyl-ACP + 1-tetradecanoyl-sn-glycerol 3-phosphate → ACP + 1,2-ditetradecanoyl-sn-glycerol 3-phosphate | cytosol | 2.3.1.51 | CGL_RS10845 and CGL_RS14400 | -
rxn08088_c0: 1-octadecanoyl-sn-glycerol 3-phosphate O-acyltransferase (n-C18:0) | 2 H+ + Octadecanoyl-ACP + 1-octadecanoyl-sn-glycerol 3-phosphate ⇌ ACP + 1,2-dioctadecanoyl-sn-glycerol 3-phosphate | cytosol | 2.3.1.51 | CGL_RS10845 and CGL_RS14400 | -
rxn08311_c0: CDP-diacylglycerol synthetase (n-C18:0) | CTP + 1,2-dioctadecanoyl-sn-glycerol 3-phosphate ⇌ PPi + H+ + CDP-1,2-dioctadecanoylglycerol | cytosol | 2.7.7.41 | CGL_RS10055 | -
rxn09210_c0: Phosphatidylserine syntase (n-C18:0) | L-Serine + CDP-1,2-dioctadecanoylglycerol → CMP + 2 H+ + phosphatidylserine dioctadecanoyl | cytosol | 2.7.8.8 | - | -
rxn09202_c0: Phosphatidylserine decarboxylase (n-C18:0) | 2 H+ + phosphatidylserine dioctadecanoyl → CO2 + phosphatidylethanolamine dioctadecanoyl | cytosol | 4.1.1.65 | - | -
rxn08307_c0: CDP-diacylglycerol synthetase (n-C14:0) | CTP + 1,2-ditetradecanoyl-sn-glycerol 3-phosphate ⇌ PPi + H+ + CDP-1,2-ditetradecanoylglycerol | cytosol | 2.7.7.41 | CGL_RS10055 | -
rxn08083_c0: 1-tetradecanoyl-sn-glycerol 3-phosphate O-acyltransferase (n-C12:0) | H+ + Dodecanoyl-ACP + 1-dodecanoyl-sn-glycerol 3-phosphate → ACP + 1,2-didodecanoyl-sn-glycerol 3-phosphate | cytosol | 2.3.1.51 | CGL_RS10845 and CGL_RS14400 | -
rxn08306_c0: CDP-diacylglycerol synthetase (n-C12:0) | CTP + 1,2-didodecanoyl-sn-glycerol 3-phosphate ⇌ PPi + H+ + CDP-1,2-didodecanoylglycerol | cytosol | 2.7.7.41 | CGL_RS10055 | -
rxn00758_c0: sn-Glycero-3-phosphocholine glycerophosphohydrolase | H2O + Glycerophosphocholine → H+ + Glycerol-3-phosphate + Choline | cytosol | 3.1.4.2, 3.1.4.46 | CGL_RS06930 and CGL_RS14475 | -
rxn08086_c0: 1-hexadecanoyl-sn-glycerol 3-phosphate O-acyltransferase (n-C16:0) | H+ + Palmitoyl-ACP + 1-hexadecanoyl-sn-glycerol 3-phosphate → ACP + 1,2-dihexadecanoyl-sn-glycerol 3-phosphate | cytosol | 2.3.1.51 | CGL_RS10845 and CGL_RS14400 | -
rxn08309_c0: CDP-diacylglycerol synthetase (n-C16:0) | CTP + 1,2-dihexadecanoyl-sn-glycerol 3-phosphate ⇌ PPi + H+ + CDP-1,2-dihexadecanoylglycerol | cytosol | 2.7.7.41 | CGL_RS10055 | -
rxn08798_c0: Lysophospholipase L1 (2-acylglycerophosphotidate, n-C14:1) (periplasm) | H2O + 1-tetradec-7-enoyl-sn-glycerol 3-phosphate → 2 H+ + Glycerol-3-phosphate + tetradecenoate | cytosol | 3.1.1.5 | CGL_RS12815 and CGL_RS09960 | -
rxn08085_c0: 1-tetradec-7-enoyl-sn-glycerol 3-phosphate O-acyltransferase (n-C14:1) | H+ + Tetradecenoyl-ACP + 1-tetradec-7-enoyl-sn-glycerol 3-phosphate → ACP + 1,2-ditetradec-7-enoyl-sn-glycerol 3-phosphate | cytosol | 2.3.1.51 | CGL_RS10845 and CGL_RS14400 | -
rxn08308_c0: CDP-diacylglycerol synthetase (n-C14:1) | CTP + 1,2-ditetradec-7-enoyl-sn-glycerol 3-phosphate ⇌ PPi + H+ + CDP-1,2-ditetradec-7-enoylglycerol | cytosol | 2.7.7.41 | CGL_RS10055 | -
rxn08847_c0: Lysophospholipase L2 (2-acylglycerophosphoglycerol, n-C14:1) | H2O + 2-Acyl-sn-glycero-3-phosphoglycerol tetradec-7-enoyl → H+ + Glycerophosphoglycerol + tetradecenoate | cytosol | 3.1.1.5 | CGL_RS12815 and CGL_RS09960 | -
rxn08089_c0: 1-octadec-7-enoyl-sn-glycerol 3-phosphate O-acyltransferase (n-C18:1) | H+ + Octadecenoyl-ACP + 1-octadec-11-enoyl-sn-glycerol 3-phosphate → ACP + 1,2-dioctadec-11-enoyl-sn-glycerol 3-phosphate | cytosol | 2.3.1.51 | CGL_RS10845 and CGL_RS14400 | -
rxn08312_c0: CDP-diacylglycerol synthetase (n-C18:1) | CTP + 1,2-dioctadec-11-enoyl-sn-glycerol 3-phosphate ⇌ PPi + H+ + CDP-1,2-dioctadec-11-enoylglycerol | cytosol | 2.7.7.41 | CGL_RS10055 | -
rxn08840_c0: Lysophospholipase L2 (2-acylglycerophosphoethanolamine, n-C14:1) | H2O + 2-Acyl-sn-glycero-3-phosphoethanolamine tetradec-7-enoyl → H+ + Glycerophosphoethanolamine + tetradecenoate | cytosol | 3.1.1.5 | CGL_RS09960 and CGL_RS12815 | -
rxn08087_c0: 1-hexadec-7-enoyl-sn-glycerol 3-phosphate O-acyltransferase (n-C16:1) | H+ + Hexadecenoyl-ACP + 1-hexadec-9-enoyl-sn-glycerol 3-phosphate → ACP + 1,2-dihexadec-9-enoyl-sn-glycerol 3-phosphate | cytosol | 2.3.1.51 | CGL_RS10845 and CGL_RS14400 | -
rxn08310_c0: CDP-diacylglycerol synthetase (n-C16:1) | CTP + 1,2-dihexadec-9-enoyl-sn-glycerol 3-phosphate ⇌ PPi + H+ + CDP-1,2-dihexadec-9-enoylglycerol | cytosol | 2.7.7.41 | CGL_RS10055 | -
rxn08808_c0: Lysophospholipase L1 (2-acylglycerophosphoethanolamine, n-C18:0) (periplasm) | H2O + H+ + L-2-Lysophosphatidylethanolamine → Glycerophosphoethanolamine + ocdca | cytosol | 3.1.1.5 | CGL_RS12815 and CGL_RS09960 | -
rxn08819_c0: Lysophospholipase L2 (2-acylglycerophosphotidate, n-C14:1) | H2O + 2-tetradec-7-enoyl-sn-glycerol 3-phosphate → 2 H+ + Glycerol-3-phosphate + tetradecenoate | cytosol | 3.1.1.5 | CGL_RS09960 and CGL_RS12815 | -